glucosylglycerol biosynthesis in Ligilactobacillus salivarius UCC118
Subsystem of Generated by homology with MetaCyc database (JunGeng/Microbiota-D3), a genome-scale metabolic model of Ligilactobacillus salivarius UCC118. It holds 3 reactions and 3 genes.

- glycerone phosphate + NADH-P-OR-NOP + H+ → sn-glycerol 3-phosphate + NAD(P)+ in the system. glycerol-3-phosphate dehydrogenase (EC 1.1.1.94), encoded by YP_535268.1. Rhea 11094; KEGG R00844, R05680.
- ATP + alpha-D-glucopyranose 1-phosphate + H+ → ADP-alpha-D-glucose + diphosphate in the system. ADP-glucose pyrophosphorylase;glucose 1-phosphate adenylyltransferase;glucose-1-phosphate adenylyltransferase (EC 2.7.7.27), encoded by YP_536183.1. Rhea 12121; KEGG R00948.
- alpha-D-glucopyranose 1-phosphate ⇌ D-glucose-6-phosphate in the system. phosphoglucomutase;alpha-phosphoglucomutase (EC 5.4.2.2), encoded by YP_536067.1. Rhea 23539; KEGG R00959.

Genes: YP_535268.1, YP_536183.1, YP_536067.1